Fatty Acid Degradation in an organism or community that the file does not name
Subsystem of B_crossotus (behzadk/ParaGEM), a genome-scale metabolic model of an organism or community that the file does not name. It holds 3 reactions and 2 genes.
The model file names no subsystems; reactions are grouped by the subsystem or pathway that their identifiers have in BiGG, VMH, KEGG or MetaCyc, so a group may be only a fragment of its pathway.

1. Acyl-CoA dehydrogenase (butanoyl-CoA) (ACOAD1), EC 1.3.99.2
   Crotonoyl-CoA + H+ + NADH → Butanoyl-CoA + NAD+  (cytosol)
   Genes: EFF69702_1

2. Acyl-CoA dehydrogenase (hexanoyl-CoA) (ACOAD2), EC 1.3.1.44
   H+ + Trans-Hex-2-enoyl-CoA + NADH → Hexanoyl-CoA (n-C6:0CoA) + NAD+  (cytosol)
   Genes: EFF69702_1

3. Fatty acid  CoA ligase  tetradecanoate (FACOAL140)
   ATP + CoA + Tetradecanoate (n-C14:0) → AMP + Diphosphate + Tetradecanoyl-CoA (n-C14:0CoA)  (cytosol)
   Genes: EFF68141_1